AGORA2 Pseudomonas monteilii NBRC 103158: genome-scale metabolic model of Pseudomonas monteilii NBRC 103158 (version 2.01)
AGORA2 reconstructs the metabolism of human-associated microbes: drafts from KBase/ModelSEED refined with the DEMETER pipeline (Heinken et al. 2023, PMID 36658342).

The model has 1790 reactions, 1541 metabolites and 1003 genes. Metabolites by compartment: cytoplasm 1217, extracellular 162, periplasm 162.
Reactions are grouped by the subsystem they have in other AGORA2 strains.

Subsystems (reactions, genes):
- Transport, periplasmatic: 356, 0
- Glycerophospholipid metabolism: 182, 30
- Exchange/demand reaction: 172, 114
- Fatty acid synthesis: 131, 25
- Nucleotide interconversion: 58, 39
- Valine, leucine, and isoleucine metabolism: 50, 45
- Arginine and proline metabolism: 41, 61
- Cell wall biosynthesis: 36, 28
- Vitamin B12 metabolism: 35, 24
- Glycolysis/gluconeogenesis: 30, 53
- Lipopolysaccharide biosynthesis: 30, 23
- Methionine and cysteine metabolism: 26, 35
- Citric acid cycle: 25, 26
- Pentose phosphate pathway: 25, 31
- Folate metabolism: 24, 26
- Glycine, serine, alanine, and threonine metabolism: 23, 58
- Respiration: 23, 25
- Phenylalanine metabolism: 23, 33
- Histidine metabolism: 20, 35
- Pyruvate metabolism: 19, 33
- Lysine metabolism: 18, 16
- Ubiquinone and other terpenoid-quinone biosynthesis: 18, 11
- Peptide metabolism: 18, 4
- Pyrimidine catabolism: 18, 15
- Glyoxylate and dicarboxylate metabolism: 18, 38
- Propanoate metabolism: 16, 24
- NAD metabolism: 16, 17
- Terpenoid backbone biosynthesis: 14, 9
- Purine catabolism: 13, 14
- Tryptophan metabolism: 13, 17
- Vitamin B2 metabolism: 13, 17
- CoA synthesis: 12, 14
- Vitamin B6 metabolism: 12, 13
- Purine synthesis: 12, 12
- Benzoate degradation: 11, 17
- Butanoate metabolism: 11, 18
- Glutamate metabolism: 11, 25
- Fructose and mannose metabolism: 11, 15
- Pentose and glucuronate interconversions: 10, 16
- Tyrosine metabolism: 10, 30
- Fatty acid oxidation: 10, 11
- Alanine and aspartate metabolism: 10, 30
- Starch and sucrose metabolism: 10, 7
- Pyrimidine synthesis: 10, 20
- Thiamine metabolism: 9, 9
- Aminosugar metabolism: 9, 15
- Heme synthesis: 9, 10
- Glutathione metabolism: 8, 11
- Sulfur metabolism: 8, 13
- Reactions with no subsystem: 7, 2
- Urea cycle: 7, 13
- Biotin metabolism: 7, 10
- Beta-alanine metabolism: 6, 22
- Ascorbate and aldarate metabolism: 5, 5
- Cholesterol metabolism: 5, 4
- Unassigned: 5, 10
- Nucleotide salvage pathway: 4, 4
- Tetrahydrobiopterin metabolism: 4, 5
- Others: 4, 12
- Aminobenzoate degradation: 3, 6
- Galactose metabolism: 3, 9
- Methane metabolism: 3, 4
- Naphthalene degradation: 3, 1
- Inositol phosphate metabolism: 3, 2
- Nitrogen metabolism: 3, 4
- ROS detoxification: 3, 10
- Polycyclic aromatic hydrocarbon degradation: 2, 1
- Vitamin A metabolism: 2, 8
- Transport, extracellular: 2, 1
- Nucleotide sugar metabolism: 2, 3
- tRNA Charging: 2, 2
- Miscellaneous: 2, 5
- Drug metabolism: 2, 0
- Bile acid synthesis: 2, 8
- Selenoamino acid metabolism: 2, 4
- Phosphonate and phosphinate metabolism: 1, 1
- Squalene and cholesterol synthesis: 1, 1
- Biosynthesis of siderophore group nonribosomal peptides: 1, 3
- Taurine and hypotaurine metabolism: 1, 1
- Aminophosphonate metabolism: 1, 1
- CoA catabolism: 1, 1
- Oxidative phosphorylation: 1, 1
- Lipoate metabolism: 1, 1
- Carbon fixation in photosynthetic organisms: 1, 1
- Steroid metabolism: 1, 2

Biomass reaction biomass443: 0.0030965 10-Formyltetrahydrofolate + 0.0030965 2-Demethylmenaquinone 8 + 0.0030965 5-Methyltetrahydrofolate + 0.0030965 acyl carrier protein + 0.025011 Peptidoglycan polymer (n subunits) + 0.0030965 Adenosylcobalamin + 0.42793 L-alanine + 0.0030965 S-Adenosyl-L-methionine + 0.2467 L-arginine + 0.20083 L-asparagine + 0.20083 L-aspartate + 40.1102 ATP + 0.0030965 calcium(2+) + 0.0030965 Chloride + 0.010648 cardiolipin (tetraoctadecanoyl, n-C18:0) + 0.010648 cardiolipin (14-methyl-hexadecanoyl, anteiso-C17) + 0.010648 cardiolipin (15-methyl-hexadecanoyl, iso-C17) + 0.0030965 Coenzyme A + 0.0030965 Co2+ + 0.025011 core oligosaccharide lipid A + 0.084104 CTP + 0.0030965 Cu2+ + 0.076146 L-cysteine + 0.012337 dATP + 0.019701 dCTP + 0.019701 dGTP + DNA replication + 0.02504 dTDP-L-rhamnose + 0.012337 dTTP + 0.0030965 Flavin adenine dinucleotide oxidized + 0.0030965 Fe2+ + 0.0030965 Fe3+ + 0.21909 L-glutamine + 0.21909 L-glutamate + 0.50987 Glycine + 0.0030965 Reduced glutathione + 0.13541 GTP + 35.5403 Water + 0.079264 L-histidine + 0.2418 L-isoleucine + 0.0030965 potassium + 0.02504 KDO(2)-lipid IV(A) with laurate + 0.37539 L-leucine + 0.28544 L-lysine + 0.1278 L-methionine + 0.0030965 magnesium + 0.0030965 Mn2+ + 0.0030965 Menaquinone 8 + 0.0030965 Nicotinamide adenine dinucleotide + 0.0030965 Nicotinamide adenine dinucleotide phosphate + 0.010648 phosphatidylethanolamine (dioctadecanoyl, n-C18:0) + 0.010648 Phosphatidylethanolamine (14-methyl-hexadecanoyl, anteiso-C17) + 0.010648 Phosphatidylethanolamine (15-methyl-hexadecanoyl, iso-C17) + 0.010648 Phosphatidylglycerol (dioctadecanoyl, n-C18:0) + 0.010648 Phosphatidylglycerol (14-methyl-hexadecanoyl, anteiso-C17) + 0.010648 Phosphatidylglycerol (15-methyl-hexadecanoyl, iso-C17) + 0.15452 L-phenylalanine + 0.0030965 Protoheme + 0.18435 L-proline + Protein biosynthesis + 0.0030965 Putrescine + 0.0030965 Pyridoxal 5-phosphate + 0.0030965 Ubiquinone-8 + 0.0030965 Riboflavin + RNA transcription + 0.17946 L-serine + 0.0030965 Siroheme + 0.0030965 sulfate + 0.0030965 Spermidine + 0.0030965 5,6,7,8-Tetrahydrofolate + 0.0030965 Thiamine diphosphate + 0.21107 L-threonine + 0.047202 L-tryptophan + 0.12068 L-tyrosine + 0.025011 Undecaprenyl diphosphate + 0.090832 UTP + 0.35223 L-valine + 0.0030965 Zinc => 0.025011 Peptidoglycan polymer (n-1 subunits) + 40 ADP + 0.0030965 apoprotein + Produced biomass + 0.0030965 Cobinamide + 0.0030965 5,6-Dimethylbenzimidazole + 40 proton + 39.9969 hydrogenphosphate + 0.48459 Diphosphate